Riboflavin metabolism in Roseivirga pacifica
Subsystem of Fabibacter (bioasp/seed2lp), a genome-scale metabolic model of Roseivirga pacifica. It holds 3 reactions and 2 genes.
The model file names no subsystems; reactions are grouped by the subsystem or pathway that their identifiers have in BiGG, VMH, KEGG or MetaCyc, so a group may be only a fragment of its pathway.

1. ACP1 FMN, EC 3.1.3.2
   FMN + H2O -> Phosphate + Riboflavin  (cytosol)
   Genes: surE [WP_090259747_1]

2. GTP cyclohydrolase II
   GTP + 3 H2O -> Formate + 2 H+ + Diphosphate + 2 5 Diamino 6 hydroxy 4 5 phosphoribosylamino pyrimidine  (cytosol)
   Genes: ribB [WP_090259752_1]

3. Diaminohydroxyphosphoribosylaminopyrimidine deaminase
   H+ + H2O + 2 5 Diamino 6 hydroxy 4 5 phosphoribosylamino pyrimidine -> 5-Amino-6-(5'-phosphoribosylamino)uracil + Ammonium  (cytosol)

Genes: surE, ribB